# Protein export - Herbaspirillum sp. DW155
KEGG pathway hew03060
Organism: Herbaspirillum sp. DW155 (Prokaryotes > Bacteria > Betaproteobacteria > Herbaspirillum)
The steps and any description are KEGG's general ones. This genome's genes are matched to them by orthology.
Class: Genetic Information Processing > Folding, sorting and degradation

Genes:
- secY (HBDW_01330): (GenBank) preprotein translocase subunit SecY [K03076]
- secE (HBDW_00990): (GenBank) preprotein translocase subunit SecE [K03073]
- secG (HBDW_16340): (GenBank) preprotein translocase subunit SecG [K03075]
- secD (HBDW_10850): (GenBank) protein translocase subunit SecD [K03072]
- secF (HBDW_10860): (GenBank) protein translocase subunit SecF [K03074]
- yajC (HBDW_10840): (GenBank) preprotein translocase subunit YajC [K03210]
- yidC (HBDW_44760): (GenBank) membrane protein insertase YidC [K03217]
- secA (HBDW_03110): (GenBank) preprotein translocase subunit SecA [K03070; EC 7.4.2.8]
- secB (HBDW_01590): (GenBank) protein-export chaperone SecB [K03071]
- ffh (HBDW_03520): (GenBank) signal recognition particle protein [K03106; EC 3.6.5.4]
- ftsY (HBDW_42800): (GenBank) signal recognition particle-docking protein FtsY [K03110]
- tatA (HBDW_42210): (GenBank) Sec-independent protein translocase subunit TatA [K03116]
- tatB (HBDW_42200): (GenBank) Sec-independent protein translocase protein TatB [K03117]
- tatC (HBDW_42190): (GenBank) twin-arginine translocase subunit TatC [K03118]
- lepB (HBDW_18110): (GenBank) signal peptidase I [K03100; EC 3.4.21.89]
- lepB (HBDW_26590): (GenBank) signal peptidase I [K03100; EC 3.4.21.89]
- lspA (HBDW_12980): (GenBank) signal peptidase II [K03101; EC 3.4.23.36]
